# Glycine, serine and threonine metabolism - Halobacterium sp. GSL-19
KEGG pathway hags00260
Organism: Halobacterium sp. GSL-19 (Prokaryotes > Archaea > Methanobacteriota > Halobacterium)
The steps and any description are KEGG's general ones. This genome's genes are matched to them by orthology.
Class: Metabolism > Amino acid metabolism

[Threonine biosynthesis, aspartate => homoserine => threonine (module M00018, complete in this genome)]
1) L-Aspartate => 4-Phospho-L-aspartate. ATP + L-Aspartate <=> ADP + 4-Phospho-L-aspartate (R00480, EC 2.7.2.4). Catalysed by aspartate kinase: JT689_11045.
2) 4-Phospho-L-aspartate => L-Aspartate 4-semialdehyde. L-Aspartate 4-semialdehyde + Orthophosphate + NADP+ <=> 4-Phospho-L-aspartate + NADPH + H+ (R02291, EC 1.2.1.11). Catalysed by aspartate-semialdehyde dehydrogenase: asd (JT689_07160).
3) L-Aspartate 4-semialdehyde <=> L-Homoserine. L-Homoserine + NAD+ <=> L-Aspartate 4-semialdehyde + NADH + H+ (R01773, EC 1.1.1.3). Catalysed by homoserine dehydrogenase: JT689_12185. Alternatively: L-Homoserine + NADP+ <=> L-Aspartate 4-semialdehyde + NADPH + H+ (R01775, EC 1.1.1.3). Catalysed by homoserine dehydrogenase: JT689_12185.
4) L-Homoserine => O-Phospho-L-homoserine. ATP + L-Homoserine <=> ADP + O-Phospho-L-homoserine (R01771, EC 2.7.1.39). Catalysed by homoserine kinase: JT689_08575.
5) O-Phospho-L-homoserine => L-Threonine. O-Phospho-L-homoserine + H2O <=> L-Threonine + Orthophosphate (R01466, EC 4.2.3.1). Catalysed by threonine synthase: JT689_03535, JT689_09820, JT689_11260.

[Glycine cleavage system (module M00621, complete in this genome)]
1) Glycine + Lipoylprotein <=> [Protein]-S8-aminomethyldihydrolipoyllysine + CO2 (R03425, EC 1.4.4.2). Catalysed by glycine cleavage system P protein (glycine dehydrogenase) subunit 1: gcvPA (JT689_07805); glycine cleavage system P protein (glycine dehydrogenase) subunit 2: gcvPB (JT689_07800).
2) [Protein]-S8-aminomethyldihydrolipoyllysine + Tetrahydrofolate <=> Dihydrolipoylprotein + 5,10-Methylenetetrahydrofolate + Ammonia (R04125, EC 2.1.2.10). Catalysed by glycine cleavage system T protein (aminomethyltransferase): gcvT (JT689_07815), JT689_12125.
3) Dihydrolipoylprotein => Lipoylprotein. Dihydrolipoylprotein + NAD+ <=> Lipoylprotein + NADH + H+ (R03815, EC 1.8.1.4). Catalysed by dihydrolipoyl dehydrogenase: lpdA (JT689_10310).
4) From the substrate of step 2: Glycine + Tetrahydrofolate => Ammonia + 5,10-Methylenetetrahydrofolate. Glycine + Tetrahydrofolate + NAD+ <=> 5,10-Methylenetetrahydrofolate + Ammonia + CO2 + NADH + H+ (R01221, EC 1.4.1.27). Catalysed by glycine cleavage system P protein (glycine dehydrogenase) subunit 1: gcvPA; glycine cleavage system P protein (glycine dehydrogenase) subunit 2: gcvPB; dihydrolipoyl dehydrogenase: lpdA; glycine cleavage system T protein (aminomethyltransferase): gcvT, JT689_12125; glycine cleavage system H protein: gcvH (JT689_07810).

[Serine biosynthesis, glycerate-3P => serine (module M00020, partly present)]
1) 3-Phospho-D-glycerate <=> 3-Phosphonooxypyruvate. 3-Phospho-D-glycerate + NAD+ <=> 3-Phosphonooxypyruvate + NADH + H+ (R01513, EC 1.1.1.95). Catalysed by D-3-phosphoglycerate dehydrogenase / 2-oxoglutarate reductase: JT689_01860, JT689_11245.
2) 3-Phosphonooxypyruvate <=> O-Phospho-L-serine. Reaction R04173. No gene is listed for this step.
3) O-Phospho-L-serine => L-Serine. O-Phospho-L-serine + H2O <=> L-Serine + Orthophosphate (R00582, EC 3.1.3.3). Catalysed by phosphoserine phosphatase: serB (JT689_11240).

[Further reactions]
L-Aspartate 4-semialdehyde => L-2,4-Diaminobutanoate. L-Glutamate + L-Aspartate 4-semialdehyde <=> 2-Oxoglutarate + L-2,4-Diaminobutanoate (R06977, EC 2.6.1.76). Catalysed by diaminobutyrate-2-oxoglutarate transaminase: JT689_00330.
Glycine <=> L-Serine. 5,10-Methylenetetrahydrofolate + Glycine + H2O <=> Tetrahydrofolate + L-Serine (R00945, EC 2.1.2.1). Catalysed by glycine hydroxymethyltransferase: JT689_07085.
L-Serine => Pyruvate. L-Serine <=> Pyruvate + Ammonia (R00220, EC 4.3.1.19). Catalysed by threonine dehydratase: ilvA (JT689_09790).
L-Cystathionine <=> L-Cysteine. L-Cystathionine + H2O <=> L-Cysteine + Ammonia + 2-Oxobutanoate (R01001, EC 4.4.1.1). Catalysed by cystathionine gamma-lyase: JT689_04550, JT689_06095.
L-2,4-Diaminobutanoate => 1,3-Diaminopropane. L-2,4-Diaminobutanoate <=> 1,3-Diaminopropane + CO2 (R07650, EC 4.1.1.86). Catalysed by L-2,4-diaminobutyrate decarboxylase: JT689_00335.
L-Threonine <=> Glycine. L-Threonine <=> Glycine + Acetaldehyde (R00751, EC 4.1.2.48). Catalysed by threonine aldolase: JT689_11325.
Glycine <=> L-Allothreonine. L-Allothreonine <=> Glycine + Acetaldehyde (R06171, EC 4.1.2.48). Catalysed by threonine aldolase: JT689_11325.
L-Threonine => 2-Oxobutanoate. L-Threonine <=> 2-Oxobutanoate + Ammonia (R00996, EC 4.3.1.19). Catalysed by threonine dehydratase: ilvA.
L-Serine => L-Tryptophan. L-Serine + Indoleglycerol phosphate <=> L-Tryptophan + D-Glyceraldehyde 3-phosphate + H2O (R02722, EC 4.2.1.20). Catalysed by tryptophan synthase alpha chain: JT689_02630; tryptophan synthase beta chain: trpB (JT689_02625).
2-Phospho-D-glycerate <=> 3-Phospho-D-glycerate (R01518, EC 5.4.2.12). Catalysed by 2,3-bisphosphoglycerate-independent phosphoglycerate mutase: JT689_08935.

[Modules complete in this genome]
Threonine biosynthesis, aspartate => homoserine => threonine (M00018)
Glycine cleavage system (M00621)
